# Teichoic acid biosynthesis - Prochlorococcus marinus NATL2A
KEGG pathway pmn00552
Organism: Prochlorococcus marinus NATL2A (Prokaryotes > Bacteria > Cyanobacteriota > Prochlorococcus)
The steps and any description are KEGG's general ones. This genome's genes are matched to them by orthology.
Class: Metabolism > Glycan biosynthesis and metabolism

Teichoic acids (TAs) are a class of cell surface glycopolymers found in the cell wall of Gram-positive bacteria. They are anionic polymers consisting of glycerol phosphate (GroP) or ribitol phosphate (RboP) repeat units linked by phosphodiester bonds. There are two types of teichoic acids: wall teichoic acid (WTA), which is attached to peptidoglycan by a disaccharide linkage unit, and lipoteichoic acid (LTA), which is attached to the plasma membrane by the Glc-DAG anchor. The repat units of both WTA and LTA may further be modified by glycosyl residues and/or D-alanine esters, generating structural variations.

Reactions:
* di-trans,poly-cis-Undecaprenyl diphosphate => di-trans,poly-cis-Undecaprenyl phosphate. di-trans,poly-cis-Undecaprenyl diphosphate + H2O <=> di-trans,poly-cis-Undecaprenyl phosphate + Orthophosphate (R05627, EC 3.6.1.27). Catalysed by undecaprenyl-diphosphatase: PMN2A_0252.
